17453 (SBRG/Pseudomonas_putida_GEMs): TCA cycle
Organism: an organism or community that the file does not name
3 reactions and 5 genes.
The model file names no subsystems; reactions are grouped by the subsystem or pathway that their identifiers have in BiGG, VMH, KEGG or MetaCyc, so a group may be only a fragment of its pathway.

reaction | equation | compartment | EC | gene rule | PMID
pyruvate carboxylase | ATP + Bicarbonate + Pyruvate -> ADP + H+ + Oxaloacetate + Phosphate | cytosol | 6.4.1.1 | PP_5347 and PP_5346 | -
Pyruvate dehydrogenase dihydrolipoamide dehydrogenase reversible | Dihydrolipoamide + NAD+ <-> H+ + Lipoamide + NADH | cytosol | 1.8.1.4 | PP_5366 or PP_4187 | -
oxoglutarate dehydrogenase lipoamide | 2-Oxoglutarate + H+ + Lipoamide -> CO2 + S Succinyldihydrolipoamide | cytosol | 1.2.4.2 | sucA | -

Genes: PP_5347, PP_5346, PP_5366, PP_4187, sucA